One subsystem of AGORA2 Enterococcus faecalis 2924, a genome-scale metabolic model of Enterococcus faecalis 2924, version 2.01: 10 reactions and 9 genes.

reaction | equation | compartment | EC | gene rule | PMID
D-Fructose 1-Phosphate D-Glyceraldehyde-3-Phosphate-Lyase | D-Fructose 1-phosphate <-> Dihydroxyacetone phosphate + D-Glyceraldehyde | cytosol | 4.1.2.13 | Q9O_RS08005 | -
Rhamnulose-1-phosphate aldolase | L-Rhamnulose 1-phosphate <-> Dihydroxyacetone phosphate + (S)-lactaldehyde | cytosol | 4.1.2.19 | Q9O_RS05320 | -
Hexokinase (D-Mannose:ATP) | ATP + D-Mannose -> ADP + H+ + D-Mannose 6-phosphate | cytosol | 2.7.1.1, 2.7.1.7 | - | -
Mannose-6-Phosphate Isomerase | D-Mannose 6-phosphate <-> D-Fructose 6-phosphate | cytosol | 5.3.1.8 | Q9O_RS13640 | -
mannitol-1-phosphate 5-dehydrogenase | D-Mannitol 1-phosphate + NAD+ <-> D-Fructose 6-phosphate + H+ + NADH | cytosol | 1.1.1.17 | Q9O_RS05210 | -
sorbitol-6-phosphate dehydrogenase | NAD+ + D-Sorbitol 6-phosphate <-> D-Fructose 6-phosphate + H+ + NADH | cytosol | 1.1.1.140 | Q9O_RS03485 | -
Phosphomannomutase | D-Mannose 1-phosphate <-> D-Mannose 6-phosphate | cytosol | 5.4.2.8 | Q9O_RS13025 | -
Hexokinase (D-Fructose:ATP) | ATP + D-Fructose -> ADP + D-Fructose 6-phosphate + H+ | cytosol | 2.7.1.1, 2.7.1.4 | Q9O_RS08060 | -
L-rhamnose isomerase | L-Rhamnose <-> L-Rhamnulose | cytosol | 5.3.1.14 | Q9O_RS05315 | -
rhamnulokinase | ATP + L-Rhamnulose -> ADP + H+ + L-Rhamnulose 1-phosphate | cytosol | 2.7.1.5 | Q9O_RS05310 | -

Genes: Q9O_RS08005, Q9O_RS08060, Q9O_RS05210, Q9O_RS13640, Q9O_RS13025, Q9O_RS05315, Q9O_RS05310, Q9O_RS05320, Q9O_RS03485

Subsystem: Fructose and mannose metabolism